Phenylpropanoid biosynthesis in Escherichia coli DEC8A
Subsystem of AGORA2 Escherichia coli DEC8A, a genome-scale metabolic model of Escherichia coli DEC8A, version 2.01. It holds 4 reactions and 2 genes.

- Coniferaldehyde + H2O + NADP+ ⇌ Ferulate + 2 H+ + NADPH in the cytosol. Coniferyl aldehyde:NADP oxidoreductase, encoded by WP_001344909.1 or ECDEC8A_RS19185.
- Coniferaldehyde + H2O + NAD+ ⇌ Ferulate + 2 H+ + NADH in the cytosol. Coniferyl aldehyde:NAD oxidoreductase, encoded by ECDEC8A_RS19185 or WP_001344909.1.
- H2O + NADP+ + Sinapaldehyde ⇌ 2 H+ + NADPH + Sinapate in the cytosol. sinapoyl aldehyde:NADP oxidoreductase, encoded by WP_001344909.1 or ECDEC8A_RS19185.
- H2O + NAD+ + Sinapaldehyde ⇌ 2 H+ + NADH + Sinapate in the cytosol. sinapoyl aldehyde:NAD oxidoreductase, encoded by ECDEC8A_RS19185 or WP_001344909.1.